A KEGG organism pathway
Organism: Nostoc sp. ATCC 53789 (Prokaryotes > Bacteria > Cyanobacteriota > Nostoc)
Genes are placed on KEGG's reference pathway by orthology. The organism may not use every step.

[Reactions]
Trinitrotoluene => 4-Hydroxylamino-2,6-dinitrotoluene. Trinitrotoluene + 2 NADPH + 2 H+ <=> 4-Hydroxylamino-2,6-dinitrotoluene + 2 NADP+ + H2O (R08014, EC 1.-.-.-). Catalysed by N-ethylmaleimide reductase: GJB62_01010, GJB62_09370, GJB62_31660.
2,4-Diamino-6-nitrotoluene <=> 2,4-Diamino-6-hydroxylaminotoluene (R08034, EC 1.12.99.6). Catalysed by uptake hydrogenase small subunit: GJB62_03580.
Trinitrotoluene => 4-Hydroxylamino-2,6-dinitrotoluene. Trinitrotoluene + 2 NADH + 2 H+ <=> 4-Hydroxylamino-2,6-dinitrotoluene + 2 NAD+ + H2O (R08017, EC 1.-.-.-). Catalysed by N-ethylmaleimide reductase: GJB62_01010, GJB62_09370, GJB62_31660.
Trinitrotoluene => 2-Hydroxylamino-4,6-dinitrotoluene. Trinitrotoluene + 2 NADH + 2 H+ <=> 2-Hydroxylamino-4,6-dinitrotoluene + 2 NAD+ + H2O (R08042, EC 1.-.-.-). Catalysed by N-ethylmaleimide reductase: GJB62_01010, GJB62_09370, GJB62_31660.

The pathway described above: Nitrotoluene degradation - Nostoc sp. ATCC 53789
KEGG pathway nost00633
Class: Metabolism > Xenobiotics biodegradation and metabolism
